One subsystem of NT5002 (franciscozorrilla/melanie_screen_GEMs), a genome-scale metabolic model of an organism or community that the file does not name: 23 reactions and 25 genes.
The model file names no subsystems; reactions are grouped by the subsystem or pathway that their identifiers have in BiGG, VMH, KEGG or MetaCyc, so a group may be only a fragment of its pathway.

- L-Aspartate + GTP + IMP -> N6-(1,2-Dicarboxyethyl)-AMP + GDP + 2 H+ + Phosphate in the cytosol. Adenylosuccinate synthase (EC 6.3.4.4), encoded by NZ_CP072255_1_369.
- N6-(1,2-Dicarboxyethyl)-AMP <-> AMP + Fumarate in the cytosol. Adenylsuccinate lyase (EC 4.3.2.2), encoded by NZ_CP072255_1_2900.
- (S)-2-[5-Amino-1-(5-phospho-D-ribosyl)imidazole-4-carboxamido]succinate <-> 5-Amino-1-(5-Phospho-D-ribosyl)imidazole-4-carboxamide + Fumarate in the cytosol. Adenylosuccinate lyase (EC 4.3.2.2), encoded by NZ_CP072255_1_2900.
- 10-Formyltetrahydrofolate + 5-Amino-1-(5-Phospho-D-ribosyl)imidazole-4-carboxamide <-> 5-Formamido-1-(5-phospho-D-ribosyl)imidazole-4-carboxamide + 5,6,7,8-Tetrahydrofolate in the cytosol. Phosphoribosylaminoimidazolecarboxamide formyltransferase (EC 2.1.2.3), encoded by NZ_CP072255_1_104 or NZ_CP072255_1_4017.
- H2O + IMP <-> 5-Formamido-1-(5-phospho-D-ribosyl)imidazole-4-carboxamide in the cytosol. IMP cyclohydrolase (EC 3.5.4.10), encoded by NZ_CP072255_1_104 or NZ_CP072255_1_4017.
- 10-Formyltetrahydrofolate + N1-(5-Phospho-D-ribosyl)glycinamide <-> N2-Formyl-N1-(5-phospho-D-ribosyl)glycinamide + H+ + 5,6,7,8-Tetrahydrofolate in the cytosol. Phosphoribosylglycinamide formyltransferase (EC 2.1.2.2), encoded by NZ_CP072255_1_1753 or NZ_CP072255_1_3734.
- ATP + N2-Formyl-N1-(5-phospho-D-ribosyl)glycinamide + L-Glutamine + H2O -> ADP + 2-(Formamido)-N1-(5-phospho-D-ribosyl)acetamidine + L-Glutamate + H+ + Phosphate in the cytosol. Phosphoribosylformylglycinamidine synthase (EC 6.3.5.3), encoded by NZ_CP072255_1_473.
- ATP + 2-(Formamido)-N1-(5-phospho-D-ribosyl)acetamidine -> ADP + 5-amino-1-(5-phospho-D-ribosyl)imidazole + 2 H+ + Phosphate in the cytosol. Phosphoribosylaminoimidazole synthase (EC 6.3.3.1), encoded by NZ_CP072255_1_231.
- L-Aspartate + Carbamoyl phosphate -> N-Carbamoyl-L-aspartate + H+ + Phosphate in the cytosol. Aspartate carbamoyltransferase (EC 2.1.3.2), encoded by NZ_CP072255_1_1534 or NZ_CP072255_1_1792 or (NZ_CP072255_1_1533 and NZ_CP072255_1_1534).
- (S)-Dihydroorotate + H2O <-> N-Carbamoyl-L-aspartate + H+ in the cytosol. Dihydroorotase (EC 3.5.2.3), encoded by NZ_CP072255_1_1792 or NZ_CP072255_1_690.
- ATP + L-Glutamine + H2O + UTP -> ADP + CTP + L-Glutamate + 2 H+ + Phosphate in the cytosol. CTP synthase (glutamine) (EC 6.3.4.2), encoded by NZ_CP072255_1_1502.
- (S)-Dihydroorotate + Menaquinone 8 -> Menaquinol 8 + Orotate in the cytosol. Dihydroorotic acid (menaquinone-8), encoded by NZ_CP072255_1_1718 or (NZ_CP072255_1_1718 and NZ_CP072255_1_1719).
- Orotidine 5'-phosphate + Diphosphate <-> Orotate + 5-Phospho-alpha-D-ribose 1-diphosphate in the cytosol. Orotate phosphoribosyltransferase (EC 2.4.2.10), encoded by NZ_CP072255_1_3042.
- L-Glutamine + H2O + 5-Phospho-alpha-D-ribose 1-diphosphate -> L-Glutamate + Diphosphate + 5-Phospho-beta-D-ribosylamine in the cytosol. Glutamine phosphoribosyldiphosphate amidotransferase (EC 2.4.2.14), encoded by NZ_CP072255_1_1794 or NZ_CP072255_1_634.
- ATP + Glycine + 5-Phospho-beta-D-ribosylamine <-> ADP + N1-(5-Phospho-D-ribosyl)glycinamide + H+ + Phosphate in the cytosol. Phosphoribosylglycinamide synthase (EC 6.3.4.13), encoded by NZ_CP072255_1_3400.
- ATP + Formate + N1-(5-Phospho-D-ribosyl)glycinamide -> ADP + N2-Formyl-N1-(5-phospho-D-ribosyl)glycinamide + H+ + Phosphate in the cytosol. GAR transformylase-T (EC 2.1.2.-), encoded by NZ_CP072255_1_1232 or NZ_CP072255_1_1753.
- (S)-Dihydroorotate + O2 -> Hydrogen peroxide + Orotate in the cytosol. Dihydoorotic acid dehydrogenase  irreversible (EC 1.3.99.11), encoded by NZ_CP072255_1_1718.
- H2O + IMP + NAD+ -> H+ + NADH + Xanthosine 5'-phosphate in the cytosol. IMP dehydrogenase (EC 1.1.1.205), encoded by NZ_CP072255_1_2913.
- ATP + Ammonium + Xanthosine 5'-phosphate -> AMP + GMP + 2 H+ + Diphosphate in the cytosol. GMP synthase (EC 6.3.5.2), encoded by NZ_CP072255_1_297.
- DATP + GMP <-> DADP + GDP in the cytosol. Guanylate kinase  GMPdATP (EC 2.7.4.8), encoded by NZ_CP072255_1_2589.
- ATP + L-Glutamine + H2O + Xanthosine 5'-phosphate -> AMP + L-Glutamate + GMP + 2 H+ + Diphosphate in the cytosol. GMP synthase (EC 6.3.5.2), encoded by NZ_CP072255_1_297.
- H+ + Orotidine 5'-phosphate -> CO2 + UMP in the cytosol. Orotidine-5'-phosphate decarboxylase (EC 4.1.1.23), encoded by NZ_CP072255_1_229.
- 5-amino-1-(5-phospho-D-ribosyl)imidazole-4-carboxylate + L-Aspartate + ATP -> (S)-2-[5-Amino-1-(5-phospho-D-ribosyl)imidazole-4-carboxamido]succinate + ADP + H+ + Phosphate in the cytosol. Phosphoribosylaminoimidazolesuccinocarboxamide synthase (EC 6.3.2.6), encoded by NZ_CP072255_1_238.

Genes: NZ_CP072255_1_2900, NZ_CP072255_1_369, NZ_CP072255_1_104, NZ_CP072255_1_4017, NZ_CP072255_1_1534, NZ_CP072255_1_1792, NZ_CP072255_1_1533, NZ_CP072255_1_1502, NZ_CP072255_1_1718, NZ_CP072255_1_1719, NZ_CP072255_1_690, NZ_CP072255_1_1753, NZ_CP072255_1_3734, NZ_CP072255_1_1232, NZ_CP072255_1_2589, NZ_CP072255_1_1794, NZ_CP072255_1_634, NZ_CP072255_1_297, NZ_CP072255_1_2913, NZ_CP072255_1_229, NZ_CP072255_1_3042, NZ_CP072255_1_3400, NZ_CP072255_1_231, NZ_CP072255_1_238, NZ_CP072255_1_473

Subsystem: Purine and Pyrimidine Biosynthesis